Glycine, serine, alanine, and threonine metabolism in Bifidobacterium breve DPC 6330
Subsystem of AGORA2 Bifidobacterium breve DPC 6330, a genome-scale metabolic model of Bifidobacterium breve DPC 6330, version 2.01. It holds 16 reactions and 18 genes.

- L-aspartate + ATP → 4-Phospho-L-aspartate + ADP in the cytosol. aspartate kinase, irreversible, encoded by 1074482.3.897.peg or 1074482.3.898.peg.
- L-Aspartate 4-semialdehyde + Nicotinamide adenine dinucleotide phosphate + hydrogenphosphate ⇌ 4-Phospho-L-aspartate + proton + Nicotinamide adenine dinucleotide phosphate - reduced in the cytosol. aspartate-semialdehyde dehydrogenase (EC 1.2.1.11), encoded by 1074482.3.899_2.peg.
- Choline + Nicotinamide adenine dinucleotide → betaine aldehyde + proton + Nicotinamide adenine dinucleotide - reduced in the cytosol. choline dehydrogenase (EC 1.1.1.-, 1.1.1.1), encoded by ISE_RS0100575 or WP_019727473.1 or WP_003829871.1.
- S-Aminomethyldihydrolipoylprotein + 5,6,7,8-Tetrahydrofolate → Dihydrolipolprotein + 5,10-Methylenetetrahydrofolate + Ammonium in the cytosol. glycine cleavage complex (EC 2.1.2.10), encoded by unknown gene and ISE_RS0106225.
- Dihydrolipolprotein + Nicotinamide adenine dinucleotide → proton + Lipoylprotein + Nicotinamide adenine dinucleotide - reduced in the cytosol. glycine-cleavage complex (EC 1.8.1.4), encoded by (ISE_RS0106225 and unknown gene) or (ISE_RS0106225 and unknown genes.
- L-homoserine + Nicotinamide adenine dinucleotide ⇌ L-Aspartate 4-semialdehyde + proton + Nicotinamide adenine dinucleotide - reduced in the cytosol. homoserine dehydrogenase (NADH) (EC 1.1.1.3), encoded by 1074482.3.236.peg.
- L-homoserine + Nicotinamide adenine dinucleotide phosphate ⇌ L-Aspartate 4-semialdehyde + proton + Nicotinamide adenine dinucleotide phosphate - reduced in the cytosol. homoserine dehydrogenase (NADPH) (EC 1.1.1.3), encoded by 1074482.3.236.peg.
- ATP + L-homoserine → ADP + proton + O-phosphonato-L-homoserine(2-) in the cytosol. homoserine kinase (EC 2.7.1.39), encoded by 1074482.3.235_6.peg.
- Water + O-phosphonato-L-homoserine(2-) → hydrogenphosphate + L-threonine in the cytosol. Threonine Synthase (EC 4.2.3.1), encoded by 1074482.3.1464.peg.
- L-threonine → Acetaldehyde + Glycine in the cytosol. Threonine aldolase, encoded by 1074482.3.1332.peg.
- L-threonine → 2-Oxobutanoate + Ammonium in the cytosol. L-Threonine Deaminase (EC 4.3.1.19), encoded by 1074482.3.683_2.peg.
- Water + proton + O-Carbamoyl-L-serine ⇌ Carbon dioxide + 2 Ammonium + Pyruvate in the cytosol. O-carbamoyl-L-serine ammonia-lyase (decarboxylating; pyruvate-forming), encoded by WP_019727992.1.
- 3-Phospho-D-glycerate + Nicotinamide adenine dinucleotide ⇌ 3-phosphonatooxypyruvate(3-) + proton + Nicotinamide adenine dinucleotide - reduced in the cytosol. 3-Phospho-D-glycerateNAD+ 2-oxidoreductase (EC 1.1.1.95), encoded by 1074482.3.1863.peg or 1074482.3.325.peg.
- 3-phosphonatooxypyruvate(3-) + L-glutamate → 2-Oxoglutarate + O-Phospho-L-serine in the cytosol. Phosphoserine Transaminase (EC 2.6.1.52), encoded by 1074482.3.32_2.peg.
- Water + O-Phospho-L-serine → hydrogenphosphate + L-serine in the cytosol. Phosphoserine Phosphatase (L-Serine) (EC 3.1.3.3), encoded by 1074482.3.1923_4.peg.
- Hydrogen sulfide + L-serine → L-cysteine + Water in the cytosol. L-Serine hydro-lyase (adding homocysteine), encoded by ISE_RS0106500.

Genes: 1074482.3.899_2.peg, 1074482.3.897.peg, 1074482.3.898.peg, ISE_RS0100575, WP_019727473.1, WP_003829871.1, ISE_RS0106500, ISE_RS0106225, 1074482.3.236.peg, 1074482.3.235_6.peg, WP_019727992.1, 1074482.3.1863.peg, 1074482.3.325.peg, 1074482.3.32_2.peg, 1074482.3.1923_4.peg, 1074482.3.1332.peg, 1074482.3.683_2.peg, 1074482.3.1464.peg